Nucleotide Metabolism in Nitrospira cf moscoviensis SBR1015
Subsystem of EMBL GEMs Nitrospira cf moscoviensis SBR1015, a genome-scale metabolic model of Nitrospira cf moscoviensis SBR1015. It holds 4 reactions and 6 genes.
The model file names no subsystems; reactions are grouped by the subsystem or pathway that their identifiers have in BiGG, VMH, KEGG or MetaCyc, so a group may be only a fragment of its pathway.

1. Adenylate kinase (Inorganic triphosphate) (ADK2), EC 2.7.4.3
   AMP + Inorganic triphosphate <=> ADP + Diphosphate  (cytosol)
   Genes: WP_087475755.1

2. CMP deaminase (CMPDAi), EC 3.5.4.12
   CMP + H+ + H2O => Ammonium + UMP  (cytosol)
   Genes: WP_087475484.1 or WP_087476306.1

3. CTP synthase  NH3 (CTPS1), EC 6.3.4.2
   ATP + Ammonium + UTP => ADP + CTP + 2 H+ + Phosphate  (cytosol)
   Genes: WP_087474736.1 or WP_087474906.1

4. 5-Methylcytosine aminohydrolase (MCSNAH), EC 3.5.4.1
   H+ + H2O + 5-Methylcytosine <=> Ammonium + Thymine  (cytosol)
   Genes: WP_087475717.1